AGORA 1.03 Lactobacillus reuteri CF48-3A: Folate metabolism
Organism: Lactobacillus reuteri CF48-3A
18 reactions and 11 genes.

reaction | equation | compartment | EC | gene rule | PMID
alkaline phosphatase (Dihydroneopterin) | 7,8-dihydroneopterin 3-triphosphate(4-) + 3 H2O -> Dihydroneopterin + 2 H+ + 3 phosphate | cytosol | 3.1.3.1 | 525341.3.peg.7 | -
dihydroneopterin aldolase | Dihydroneopterin -> 2-Amino-4-hydroxy-6-hydroxymethyl-7,8-dihydropteridine + glycolaldehyde | cytosol | - | 525341.3.peg.775 | -
dihydropteroate synthase | 2-Amino-4-hydroxy-6-hydroxymethyl-7,8-dihydropteridine + 4-Aminobenzoate -> Dihydropteroate + H2O | cytosol | - | 525341.3.peg.780 | -
dihydrofolate synthase | ATP + Dihydropteroate + L-glutamate(1-) -> ADP + 7,8-Dihydrofolate + H+ + phosphate | cytosol | 6.3.2.12, 6.3.2.17 | 525341.3.peg.1523 or 525341.3.peg.778 | -
dihydrofolate reductase | 7,8-Dihydrofolate + NADP+ <-> Folate + NADPH | cytosol | - | 525341.3.peg.812 | -
Dihydrofolate Reductase | 7,8-Dihydrofolate + H+ + NADPH <-> NADP+ + 5,6,7,8-Tetrahydrofolate | cytosol | 1.5.1.3 | 525341.3.peg.812 | -
TetrahydrofolateL-glutamate gamma-ligase (ADP-forming) | ATP + L-glutamate(1-) + 5,6,7,8-Tetrahydrofolate -> ADP + H+ + phosphate + Tetrahydrofolyl-[Glu](2) | cytosol | 6.3.2.17 | 525341.3.peg.1523 or 525341.3.peg.778 | -
Formate-Tetrahydrofolate Ligase | ATP + Formate + 5,6,7,8-Tetrahydrofolate -> 10-Formyltetrahydrofolate + ADP + phosphate | cytosol | - | 525341.3.peg.332 | -
Folylpolyglutamate Synthetase (10Fthf) | 10-Formyltetrahydrofolate + ATP + 4 L-glutamate(1-) -> 10-formyltetrahydrofolate-[Glu](5) + ADP + 3 H2O + H+ + phosphate | cytosol | - | 525341.3.peg.1523 or 525341.3.peg.778 | -
Methenyltetrahydrofolate Cyclohydrolase | H2O + 5,10-Methenyltetrahydrofolate <-> 10-Formyltetrahydrofolate + H+ | cytosol | 1.5.1.15, 3.5.4.9 | 525341.3.peg.1682 or 525341.3.peg.332 | -
2-amino-4-hydroxy-6-hydroxymethyldihydropteridine diphosphokinase | 2-Amino-4-hydroxy-6-hydroxymethyl-7,8-dihydropteridine + ATP -> 2-Amino-4-hydroxy-6-hydroxymethyl-7,8-dihydropteridine diphosphate + AMP + H+ | cytosol | - | 525341.3.peg.776 | -
dihydropteroate synthase | 2-Amino-4-hydroxy-6-hydroxymethyl-7,8-dihydropteridine diphosphate + 4-Aminobenzoate -> Dihydropteroate + Diphosphate | cytosol | 2.5.1.15 | 525341.3.peg.780 | -
5-Formethyltetrahydrofolate Cyclo-Ligase | 5-formyltetrahydrofolate(2-) + ATP -> ADP + 5,10-Methenyltetrahydrofolate + phosphate | cytosol | 6.3.3.2 | 525341.3.peg.1829 | -
Methylenetetrahydrofolate Dehydrogenase (NADP) | 5,10-Methylenetetrahydrofolate + NADP+ <-> 5,10-Methenyltetrahydrofolate + NADPH | cytosol | 1.5.1.5 | 525341.3.peg.1682 | -
GTP 7, 8-8, 9-Dihydrolase | GTP + H2O -> Formamidopyrimidine nucleoside triphosphate | cytosol | 3.5.4.16 | 525341.3.peg.777 | -
Formamidopyrimidine Nucleoside Triphosphate 7, 8-8, 9-Dihydrolase | Formamidopyrimidine nucleoside triphosphate + H2O -> 2,5-Diaminopyrimidine nucleoside triphosphate + Formate + H+ | cytosol | 3.5.4.16 | 525341.3.peg.777 | -
GTP 7, 8-8, 9-Dihydrolase | 2,5-Diaminopyrimidine nucleoside triphosphate -> 2,5-Diamino-6-(5-triphosphoryl-3,4-trihydroxy-2-oxopentyl)- amino-4-oxopyrimidine | cytosol | 3.5.4.16 | 525341.3.peg.777 | -
2-Amino-4-Hydroxy-6- (Erythro-1, 2, 3-Trihydroxypropyl) Dihydropteridine Triphosphate 7, 8-8, 9-Dihydrolase | 7,8-dihydroneopterin 3-triphosphate(4-) + H2O -> 2,5-Diamino-6-(5-triphosphoryl-3,4-trihydroxy-2-oxopentyl)- amino-4-oxopyrimidine | cytosol | 3.5.4.16 | 525341.3.peg.777 | -

Genes: 525341.3.peg.7, 525341.3.peg.812, 525341.3.peg.1523, 525341.3.peg.778, 525341.3.peg.775, 525341.3.peg.780, 525341.3.peg.1829, 525341.3.peg.332, 525341.3.peg.776, 525341.3.peg.1682, 525341.3.peg.777